(8E,10E)-dodeca-8,10-dienol biosynthesis in an organism or community that the file does not name
Subsystem of C_symbiosum (DriesClose/Validation-PaRMMoSaHN), a genome-scale metabolic model of an organism or community that the file does not name. It holds 54 reactions and 15 genes.

1. Succinyl-CoA:acetyl-CoA C-acyltransferase (rxn00598_c0), EC 2.3.1.9, 2.3.1.16
   CoA + 3-Oxoadipyl-CoA => Acetyl-CoA + Succinyl-CoA  (cytosol)
   Genes: NOEMGP_10645 or NOEMGP_14215 or NOEMGP_15040

2. acetyl-CoA:propanoyl-CoA 2-C-acetyltransferase (rxn00676_c0), EC 2.3.1.9, 2.3.1.16
   Acetyl-CoA + Propionyl-CoA <=> CoA + 2-Methylacetoacetyl-CoA  (cytosol)
   Genes: NOEMGP_10645 or NOEMGP_14215 or NOEMGP_15040

3. butanoyl-CoA:acetyl-CoA C-butanoyltransferase (rxn00874_c0), EC 2.3.1.9, 2.3.1.16
   Acetyl-CoA + Butyryl-CoA <=> CoA + 3-Oxohexanoyl-CoA  (cytosol)
   Genes: NOEMGP_10645 or NOEMGP_14215 or NOEMGP_15040

4. (S)-Hydroxyhexanoyl-CoA:NAD+ oxidoreductase (rxn03249_c0), EC 1.1.1.35
   NAD + (S)-Hydroxyhexanoyl-CoA <=> H+ + NADH + 3-Oxohexanoyl-CoA  (cytosol)
   Genes: NOEMGP_10635 or NOEMGP_14205 or NOEMGP_15045

5. Octanoyl-CoA:acetyl-CoA C-acyltransferase (rxn02680_c0), EC 2.3.1.9, 2.3.1.16
   Acetyl-CoA + Octanoyl-CoA <=> CoA + 3-Oxodecanoyl-CoA  (cytosol)
   Genes: NOEMGP_10645 or NOEMGP_14215 or NOEMGP_15040

6. (S)-Hydroxydecanoyl-CoA:NAD+ oxidoreductase (rxn03244_c0), EC 1.1.1.35
   NAD + (S)-Hydroxydecanoyl-CoA <=> H+ + NADH + 3-Oxodecanoyl-CoA  (cytosol)
   Genes: NOEMGP_10635 or NOEMGP_14205 or NOEMGP_15045

7. myristoyl-CoA:acetylCoA C-myristoyltransferase (rxn02804_c0), EC 2.3.1.9, 2.3.1.16
   Acetyl-CoA + Myristoyl-CoA <=> CoA + 3-Oxopalmitoyl-CoA  (cytosol)
   Genes: NOEMGP_10645 or NOEMGP_14215 or NOEMGP_15040

8. (S)-3-Hydroxyhexadecanoyl-CoA:NAD+ oxidoreductase (rxn03239_c0), EC 1.1.1.35
   NAD + (S)-3-Hydroxyhexadecanoyl-CoA <=> H+ + NADH + 3-Oxopalmitoyl-CoA  (cytosol)
   Genes: NOEMGP_10635 or NOEMGP_14205 or NOEMGP_15045

9. Decanoyl-CoA:acetyl-CoA C-acyltransferase (rxn03243_c0), EC 2.3.1.9, 2.3.1.16
   Acetyl-CoA + Decanoyl-CoA <=> CoA + 3-Oxododecanoyl-CoA  (cytosol)
   Genes: NOEMGP_10645 or NOEMGP_14215 or NOEMGP_15040

10. (S)-3-Hydroxydodecanoyl-CoA:NAD+ oxidoreductase (rxn03242_c0), EC 1.1.1.35
   NAD + (S)-3-Hydroxydodecanoyl-CoA <=> H+ + NADH + 3-Oxododecanoyl-CoA  (cytosol)
   Genes: NOEMGP_10635 or NOEMGP_14205 or NOEMGP_15045

11. Hexanoyl-CoA:acetyl-CoA C-acyltransferase (rxn03248_c0), EC 2.3.1.9, 2.3.1.16
   Acetyl-CoA + Hexanoyl-CoA <=> CoA + 3-Oxooctanoyl-CoA  (cytosol)
   Genes: NOEMGP_10645 or NOEMGP_14215 or NOEMGP_15040

12. (S)-Hydroxyoctanoyl-CoA:NAD+ oxidoreductase (rxn03246_c0), EC 1.1.1.35
   NAD + (S)-Hydroxyoctanoyl-CoA <=> H+ + NADH + 3-Oxooctanoyl-CoA  (cytosol)
   Genes: NOEMGP_10635 or NOEMGP_14205 or NOEMGP_15045

13. rxn03796 (rxn03796_c0), EC 2.3.1.9, 2.3.1.16
   CoA + Benzoyl acetyl-CoA <=> H+ + Acetyl-CoA + Benzoyl-CoA  (cytosol)
   Genes: NOEMGP_10645 or NOEMGP_14215 or NOEMGP_15040

14. Acyl-CoA:acetyl-CoA C-acyltransferase (rxn05831_c0), EC 2.3.1.9, 2.3.1.16
   Acetyl-CoA + Acyl-CoA <=> CoA + 3-Oxoacyl-CoA  (cytosol)
   Genes: NOEMGP_10645 or NOEMGP_14215 or NOEMGP_15040

15. (3S)-3-Hydroxyacyl-CoA:NAD+ oxidoreductase (rxn06037_c0), EC 1.1.1.35
   NAD + (S)-3-Hydroxyacyl-CoA <=> H+ + NADH + 3-Oxoacyl-CoA  (cytosol)
   Genes: NOEMGP_10635 or NOEMGP_14205 or NOEMGP_15045

16. Lauroyl-CoA:acetyl-CoA C-acyltransferase (rxn06510_c0), EC 2.3.1.9, 2.3.1.16
   Acetyl-CoA + Lauroyl-CoA <=> CoA + 3-Oxotetradecanoyl-CoA  (cytosol)
   Genes: NOEMGP_10645 or NOEMGP_14215 or NOEMGP_15040

17. (S)-3-Hydroxytetradecanoyl-CoA:NAD+ oxidoreductase (rxn06777_c0), EC 1.1.1.35
   H+ + NADH + 3-Oxotetradecanoyl-CoA => NAD + (S)-3-Hydroxytetradecanoyl-CoA  (cytosol)
   Genes: NOEMGP_10635 or NOEMGP_14205 or NOEMGP_15045

18. (S)-3-Hydroxytetradecanoyl-CoA hydro-lyase (rxn03241_c0), EC 4.2.1.74
   (S)-3-Hydroxytetradecanoyl-CoA <=> H2O + (2E)-Tetradecenoyl-CoA  (cytosol)
   Genes: NOEMGP_10640 or NOEMGP_10675 or NOEMGP_14210 or NOEMGP_15035

19. rxn07681 (rxn07681_c0), EC 2.3.1.9, 2.3.1.16
   Acetyl-CoA + OPC6-CoA <=> CoA + 3-Oxo-OPC8-CoA  (cytosol)
   Genes: NOEMGP_10645 or NOEMGP_14215 or NOEMGP_15040

20. rxn07680 (rxn07680_c0), EC 1.1.1.35
   NAD + 3-Hydroxy-OPC8-CoA <=> H+ + NADH + 3-Oxo-OPC8-CoA  (cytosol)
   Genes: NOEMGP_10635 or NOEMGP_14205 or NOEMGP_15045

21. rxn07685 (rxn07685_c0), EC 2.3.1.9, 2.3.1.16
   Acetyl-CoA + OPC4-CoA <=> CoA + 3-Oxo-OPC6-CoA  (cytosol)
   Genes: NOEMGP_10645 or NOEMGP_14215 or NOEMGP_15040

22. rxn07684 (rxn07684_c0), EC 1.1.1.35
   NAD + 3-Hydroxy-OPC6-CoA <=> H+ + NADH + 3-Oxo-OPC6-CoA  (cytosol)
   Genes: NOEMGP_10635 or NOEMGP_14205 or NOEMGP_15045

23. rxn07689 (rxn07689_c0), EC 2.3.1.9, 2.3.1.16
   Acetyl-CoA + (+)-7-Isojasmonic acid CoA <=> CoA + 3-Oxo-OPC4-CoA  (cytosol)
   Genes: NOEMGP_10645 or NOEMGP_14215 or NOEMGP_15040

24. rxn07688 (rxn07688_c0), EC 1.1.1.35
   NAD + 3-Hydroxy-OPC4-CoA <=> H+ + NADH + 3-Oxo-OPC4-CoA  (cytosol)
   Genes: NOEMGP_10635 or NOEMGP_14205 or NOEMGP_15045

25. rxn07727 (rxn07727_c0), EC 2.3.1.9, 2.3.1.16
   Acetyl-CoA + (4Z,7Z,10Z,13Z,16Z,19Z)-Docosahexaenoyl-CoA <=> CoA + (6Z,9Z,12Z,15Z,18Z,21Z)-3-Oxotetracosahexa-6,9,12,15,18,21-enoyl-CoA  (cytosol)
   Genes: NOEMGP_10645 or NOEMGP_14215 or NOEMGP_15040

26. rxn07726 (rxn07726_c0), EC 1.1.1.35, 1.1.1.211
   NAD + (6Z,9Z,12Z,15Z,18Z,21Z)-3-Hydroxytetracosahexa-6,9,12,15,18,21- enoyl-CoA <=> H+ + NADH + (6Z,9Z,12Z,15Z,18Z,21Z)-3-Oxotetracosahexa-6,9,12,15,18,21-enoyl-CoA  (cytosol)
   Genes: NOEMGP_10635 or NOEMGP_14205 or NOEMGP_15045

27. rxn07743 (rxn07743_c0), EC 2.3.1.9, 2.3.1.16
   Acetyl-CoA + (4Z,7Z,10Z,13Z,16Z)-Docosapentaenoyl-CoA <=> CoA + (6Z,9Z,12Z,15Z,18Z)-3-Oxotetracosapenta-6,9,12,15,18-enoyl-CoA  (cytosol)
   Genes: NOEMGP_10645 or NOEMGP_14215 or NOEMGP_15040

28. rxn07742 (rxn07742_c0), EC 1.1.1.35, 1.1.1.211
   NAD + (6Z,9Z,12Z,15Z,18Z)-3-Hydroxytetracosapenta-6,9,12,15,18-enoyl-CoA <=> H+ + NADH + (6Z,9Z,12Z,15Z,18Z)-3-Oxotetracosapenta-6,9,12,15,18-enoyl-CoA  (cytosol)
   Genes: NOEMGP_10635 or NOEMGP_14205 or NOEMGP_15045

29. 7-methyl-3-oxo-6-octenoyl-CoA:acetyl-CoA C-acyltransferase (rxn07880_c0), EC 2.3.1.9, 2.3.1.16
   CoA + 7-Methyl-3-oxo-6-octenoyl-CoA <=> Acetyl-CoA + 5-Methylhex-4-enoyl-CoA  (cytosol)
   Genes: NOEMGP_10645 or NOEMGP_14215 or NOEMGP_15040

30. 3-methylcrotonyl-CoA:acetyl-CoA C-acyltransferase (rxn07884_c0), EC 2.3.1.9, 2.3.1.16
   CoA + 5-Methyl-3-oxo-4-hexenoyl-CoA <=> H+ + Acetyl-CoA + Dimethylacryloyl-CoA  (cytosol)
   Genes: NOEMGP_10645 or NOEMGP_14215 or NOEMGP_15040

31. 3-Hydroxyisopentyl-CoA hydro-lyase (rxn02888_c0), EC 4.2.1.17
   3-Hydroxyisovaleryl-CoA <=> H2O + H+ + Dimethylacryloyl-CoA  (cytosol)
   Genes: NOEMGP_10640 or NOEMGP_10675 or NOEMGP_14210 or NOEMGP_15035

32. 3-Hydroxypropionyl-CoA hydro-lyase (rxn02181_c0), EC 4.2.1.116
   3-Hydroxypropanoyl-CoA <=> H2O + Acrylyl-CoA  (cytosol)
   Genes: NOEMGP_10640 or NOEMGP_10675 or NOEMGP_14210 or NOEMGP_15035

33. (S)-3-Hydroxydodecanoyl-CoA hydro-lyase (rxn02911_c0), EC 4.2.1.74
   (S)-3-Hydroxydodecanoyl-CoA <=> H2O + (2E)-Dodecenoyl-CoA  (cytosol)
   Genes: NOEMGP_10640 or NOEMGP_10675 or NOEMGP_14210 or NOEMGP_15035

34. (2S,3S)-3-Hydroxy-2-methylbutanoyl-CoA hydro-liase (rxn02934_c0), EC 4.2.1.17
   2-methyl-3-hydroxy-butyryl-CoA <=> H2O + Tiglyl-CoA  (cytosol)
   Genes: NOEMGP_10640 or NOEMGP_10675 or NOEMGP_14210 or NOEMGP_15035

35. Enoyl-CoA-hydratase-1 (rxn13450_c0), EC 4.2.1.17
   H2O + H+ + Tiglyl-CoA <=> 3-Hydroxy-2-methyl-butyryl-CoA  (cytosol)
   Genes: NOEMGP_10640 or NOEMGP_10675 or NOEMGP_14210 or NOEMGP_15035

36. (S)-3-Hydroxyisobutyryl-CoA hydro-lyase (rxn02949_c0), EC 4.2.1.17
   H2O + Methacrylyl-CoA <=> (S)-3-Hydroxyisobutyryl-CoA  (cytosol)
   Genes: NOEMGP_10640 or NOEMGP_10675 or NOEMGP_14210 or NOEMGP_15035

37. (S)-3-Hydroxyhexadecanoyl-CoA hydro-lyase (rxn03240_c0), EC 4.2.1.74
   (S)-3-Hydroxyhexadecanoyl-CoA <=> H2O + (2E)-Hexadecenoyl-CoA  (cytosol)
   Genes: NOEMGP_10640 or NOEMGP_10675 or NOEMGP_14210 or NOEMGP_15035

38. (S)-Hydroxydecanoyl-CoA hydro-lyase (rxn03245_c0), EC 4.2.1.74
   (S)-Hydroxydecanoyl-CoA <=> H2O + (2E)-Decenoyl-CoA  (cytosol)
   Genes: NOEMGP_10640 or NOEMGP_10675 or NOEMGP_14210 or NOEMGP_15035

39. (S)-Hydroxyoctanoyl-CoA hydro-lyase (rxn03247_c0), EC 4.2.1.74
   (S)-Hydroxyoctanoyl-CoA <=> H2O + (2E)-Octenoyl-CoA  (cytosol)
   Genes: NOEMGP_10640 or NOEMGP_10675 or NOEMGP_14210 or NOEMGP_15035

40. (S)-Hydroxyhexanoyl-CoA hydro-lyase (rxn03250_c0), EC 4.2.1.74
   (S)-Hydroxyhexanoyl-CoA <=> H2O + (2E)-Hexenoyl-CoA  (cytosol)
   Genes: NOEMGP_10640 or NOEMGP_10675 or NOEMGP_14210 or NOEMGP_15035

41. Hexanoyl-CoA:(acceptor) 2,3-oxidoreductase (rxn03251_c0), EC 1.3.8.1
   H+ + FAD + Hexanoyl-CoA <=> FADH2 + (2E)-Hexenoyl-CoA  (cytosol)
   Genes: NOEMGP_08315 or NOEMGP_09935 or NOEMGP_10630 or NOEMGP_10690 or NOEMGP_13935

42. acetyl-CoA C-acyltransferase, putative / 3-ketoacyl-CoA thiolase, putative (rxn03288_c0), EC 2.3.1.9, 2.3.1.16
   CoA + 3alpha,7alpha-Dihydroxy-5beta-24-oxocholestanoyl-CoA => Propionyl-CoA + Chenodeoxyglycocholoyl-CoA  (cytosol)
   Genes: NOEMGP_10645 or NOEMGP_14215 or NOEMGP_15040

43. cis-2-Methyl-5-isopropylhexa-2,5-dienoyl-CoA hydro-lyase (rxn04274_c0), EC 4.2.1.17
   H2O + cis-2-Methyl-5-isopropylhexa-2,5-dienoyl-CoA <=> 3-Hydroxy-2,6-dimethyl-5-methylene-heptanoyl-CoA  (cytosol)
   Genes: NOEMGP_10640 or NOEMGP_10675 or NOEMGP_14210 or NOEMGP_15035

44. trans-2-Methyl-5-isopropylhexa-2,5-dienoyl-CoA hydro-lyase (rxn04275_c0), EC 4.2.1.17
   H2O + trans-2-Methyl-5-isopropylhexa-2,5-dienoyl-CoA <=> 3-Hydroxy-2,6-dimethyl-5-methylene-heptanoyl-CoA  (cytosol)
   Genes: NOEMGP_10640 or NOEMGP_10675 or NOEMGP_14210 or NOEMGP_15035

45. (3S)-3-hydroxyacyl-CoA hydro-lyase (rxn04751_c0), EC 4.2.1.17
   H2O + 5-Carboxy-2-pentenoyl-CoA <=> H+ + (3S)-3-Hydroxyadipyl-CoA  (cytosol)
   Genes: NOEMGP_10640 or NOEMGP_10675 or NOEMGP_14210 or NOEMGP_15035

46. (3S)-3-Hydroxyacyl-CoA hydro-lyase (rxn06216_c0), EC 4.2.1.74
   (S)-3-Hydroxyacyl-CoA <=> H2O + trans-2-Enoyl-CoA  (cytosol)
   Genes: NOEMGP_10640 or NOEMGP_10675 or NOEMGP_14210 or NOEMGP_15035

47. (3R)-3-Hydroxyacyl-CoA hydro-lyase (rxn06347_c0), EC 4.2.1.17
   (R)-3-Hydroxyacyl-CoA <=> H2O + cis-2,3-Dehydroacyl-CoA  (cytosol)
   Genes: NOEMGP_10640 or NOEMGP_10675 or NOEMGP_14210 or NOEMGP_15035

48. rxn07679 (rxn07679_c0), EC 4.2.1.74
   3-Hydroxy-OPC8-CoA <=> H2O + trans-2-Enoyl-OPC8-CoA  (cytosol)
   Genes: NOEMGP_10640 or NOEMGP_10675 or NOEMGP_14210 or NOEMGP_15035

49. rxn07683 (rxn07683_c0), EC 4.2.1.74
   3-Hydroxy-OPC6-CoA <=> H2O + trans-2-Enoyl-OPC6-CoA  (cytosol)
   Genes: NOEMGP_10640 or NOEMGP_10675 or NOEMGP_14210 or NOEMGP_15035

50. rxn07687 (rxn07687_c0), EC 4.2.1.74
   3-Hydroxy-OPC4-CoA <=> H2O + trans-2-Enoyl-OPC4-CoA  (cytosol)
   Genes: NOEMGP_10640 or NOEMGP_10675 or NOEMGP_14210 or NOEMGP_15035

51. 3-hydroxy-5-methylhex-4-enoyl-CoA hydro-lyase (rxn07882_c0), EC 4.2.1.17
   H2O + (2E)-5-Methylhexa-2,4-dienoyl-CoA <=> 3-Hydroxy-5-methylhex-4-enoyl-CoA  (cytosol)
   Genes: NOEMGP_10640 or NOEMGP_10675 or NOEMGP_14210 or NOEMGP_15035

52. 3-hydroxyacyl-CoA dehydratase (3-hydroxyoctadecanoyl-CoA) (rxn08413_c0), EC 4.2.1.17
   (S)-3-Hydroxyoctadecanoyl-CoA <=> H2O + (2E)-Octadecenoyl-CoA  (cytosol)
   Genes: NOEMGP_10640 or NOEMGP_10675 or NOEMGP_14210 or NOEMGP_15035

53. 3-ketoacyl-CoA thiolase (rxn08767_c0), EC 2.3.1.9, 2.3.1.16
   CoA + 3-Oxostearoyl-CoA => H+ + Acetyl-CoA + Palmitoyl-CoA  (cytosol)
   Genes: NOEMGP_10645 or NOEMGP_14215 or NOEMGP_15040

54. Enoyl-CoA hydratase (rxn11152_c0), EC 4.2.1.17
   H2O + H+ + Methacrylyl-CoA <=> 3-Hydroxyisobutyryl-CoA  (cytosol)
   Genes: NOEMGP_10640 or NOEMGP_10675 or NOEMGP_14210 or NOEMGP_15035